Glutamate metabolism in Nitrosomonas europaea
Subsystem of Canto-Encalada2022-FBA of simultaneous degradation of ammonia and pollutants (sys-bio/antimony), a genome-scale metabolic model of Nitrosomonas europaea. It holds 3 reactions and 3 genes.
The model file names no subsystems; reactions are grouped by the subsystem or pathway that their identifiers have in BiGG, VMH, KEGG or MetaCyc, so a group may be only a fragment of its pathway.

reaction | equation | compartment | EC | gene rule | PMID
Glutamine synthetase | ATP + L-Glutamate + Ammonium => ADP + L-Glutamine + H+ + Phosphate | cytosol | 6.3.1.2 | ALW85_RS02665 | -
Glutamate synthase (NADPH) | 2-Oxoglutarate + L-Glutamine + H+ + NADPH => 2 L-Glutamate + NADP+ | cytosol | 1.4.1.13 | ALW85_RS04490 | -
Glutamate dehydrogenase (NADP) | L-Glutamate + H2O + NADP+ <=> 2-Oxoglutarate + H+ + NADPH + Ammonium | cytosol | 1.4.1.13, 1.4.1.3, 1.4.1.4 | ALW85_RS04490 or ALW85_RS08435 | -

Genes: ALW85_RS02665, ALW85_RS04490, ALW85_RS08435